1,3-propanediol biosynthesis (engineered) in Escherichia albertii
Subsystem of Escherichia_albertii_Metacyc (JunGeng/Microbiota-D3), a genome-scale metabolic model of Escherichia albertii. It holds 6 reactions and 10 genes.

- 1,3-propanediol + NADP+ ⇌ 3-hydroxypropionaldehyde + NADPH + H+ in the system. 1,3-propanediol dehydrogenase, encoded by yqhD [WP_001058795.1].
- ATP + D-Glucose → ADP + D-glucose-6-phosphate + H+ in the system. glucokinase;alpha-D-glucopyranose 6-kinase;ATP:D-glucose 6-phosphotransferase;hexokinase (EC 2.7.1.1, 2.7.1.2), encoded by WP_025238980.1 or nagC [WP_059214634.1] or WP_113623213.1.
- D-glucose-6-phosphate ⇌ beta-D-fructofuranose 6-phosphate in the system. phosphohexose isomerase;phosphoglucose isomerase;glucose-6-phosphate isomerase;Glucose-6-phosphate isomerase;glucose 6-phosphate isomerase (EC 5.3.1.9), encoded by WP_059253964.1.
- ATP + beta-D-fructofuranose 6-phosphate → ADP + beta-D-fructose 1,6-bisphosphate + H+ in the system. 6-phosphofructokinase;6-phosphofructose kinase (EC 2.7.1.11), encoded by WP_000251716.1 or pfkA [WP_001355350.1].
- beta-D-fructose 1,6-bisphosphate ⇌ glycerone phosphate + D-glyceraldehyde 3-phosphate in the system. fructose-bisphosphate aldolase;fructose-1,6-bisphosphate aldolase;D-fructose-1,6-bisphosphate D-glyceraldehyde-3-phosphate-lyase (glycerone-phosphate-forming);fructose bisphosphate aldolase;D-fructose 1,6-bisphosphate aldolase (EC 4.1.2.13), encoded by fbaA [WP_000034391.1] or fbaB [WP_000129582.1].
- →. transport of D-glucose, encoded by galP [WP_002461300.1].

Genes: yqhD, WP_025238980.1, nagC, WP_113623213.1, fbaA, fbaB, WP_000251716.1, pfkA, galP, WP_059253964.1